Chloroalkane and chloroalkene degradation in Dolosigranulum pigrum
Subsystem of 29394.120 (emmamglass/ProbioticsAndWomensHealth), a genome-scale metabolic model of Dolosigranulum pigrum. It holds 7 reactions and 6 genes.
The model file names no subsystems; reactions are grouped by the subsystem or pathway that their identifiers have in BiGG, VMH, KEGG or MetaCyc, so a group may be only a fragment of its pathway.
Identifiers like dpm:FNV33_04430 are KEGG genes, often of other species, which seem to stand in for this genome's matching genes.

1. Chloroacetaldehyde:NAD+ oxidoreductase, EC 1.2.1.-, 1.2.1.3
   2-Chloroethanal + H2O + NAD <=> Chloroacetic acid + NADH + 2 H+  (cytosol)
   Genes: dpm:FNV33_04430

2. Reduced Ferredoxin:Acetylene Oxidoreductase (Atp-Hydrolysing), EC 1.18.6.1
   Ethyne + H2O + ATP + H+ + Reducedferredoxin <=> Ethylene + ADP + Phosphate + Oxidizedferredoxin  (cytosol)
   Genes: mae:Maeo_0506 or pph:Ppha_1949

3. cis-1,3-Dichloropropene chlorohydrolase, EC 3.8.1.5
   cis-1,3-Dichloropropene + H2O <=> H+ + Cl- + cis-3-Chloro-2-propene-1-ol  (cytosol)
   Genes: dia:Dtpsy_1592

4. 1,2-Dichloroethane halidohydrolase, EC 3.8.1.5
   Dutch liquid + H2O <=> 2-Chloroethanol + H+ + Cl-  (cytosol)
   Genes: dia:Dtpsy_1592

5. trans-1,3-Dichloropropene chlorohydrolase, EC 3.8.1.5
   trans-1,3-Dichloropropene + H2O <=> trans-3-Chloro-2-propene-1-ol + H+ + Cl-  (cytosol)
   Genes: dia:Dtpsy_1592

6. cis-3-Chloro-2-propene-1-ol:NAD+ oxidoreductase, EC 1.1.1.1
   cis-3-Chloro-2-propene-1-ol + NAD <=> NADH + H+ + cis-3-Chloroallyl aldehyde  (cytosol)
   Genes: dpm:FNV33_06605 or dpm:FNV33_08170

7. rxn06890, EC 1.2.1.3
   cis-3-Chloroallyl aldehyde + H2O => cis-3-Chloroacrylic acid + 3 H+  (cytosol)
   Genes: dpm:FNV33_04430

Genes: dpm:FNV33_04430, mae:Maeo_0506, pph:Ppha_1949, dpm:FNV33_06605, dpm:FNV33_08170, dia:Dtpsy_1592